Phosphatidylethanolamine Biosynthesis PE(18:3(6Z,9Z,12Z)/22:1(13Z)) (SMP0082473, PW083491)

Organism: Bos taurus
Category: Metabolite Pathway / Metabolic
Propagated by homology from SMP0015337

Summary:
Phosphatidylethanolamines (PE) are a class of phospholipids that incorporate a phosphoric acid headgroup into a diacylglycerol backbone. They are the second most abundant phospholipid in eukaryotic cell membranes, and contrary to phosphatidylcholine, it is concentrated with phosphatidylserine in the cell membrane's inner leaflet. In the visualization, all enzymes that are dark green in colour are membrane-localized. The first pathway synthesizes phosphatidylethanolamine from ethanolamine via the Kennedy pathway. First, the cytosol-localized enzyme choline/ethanolamine kinase catalyzes the conversion of choline into phosphocholine. Second, choline-phosphate cytidylyltransferase, localized to the endoplasmic reticulum membrane, catalyzes the conversion of phosphocholine to CDP-choline. Last, choline/ethanolaminephosphotransferase catalyzes phosphatidylcholine biosynthesis from CDP-choline. It requires either magnesium or manganese ions as cofactors. Phosphatidylethanolamine is also synthesized from phosphatidylserine at the mitochondrial inner membrane by phosphatidylserine decarboxylase. Phosphatidylserine, itself, is synthesized using a base-exchange reaction with phosphatidylcholine. This reaction is catalyzed by phosphatidylserine synthase which is located in the endoplasmic reticulum membrane.

Proteins:
Phosphatidylserine decarboxylase proenzyme, mitochondrial (PISD, Q58DH2); Ethanolamine-phosphate cytidylyltransferase (PCYT2, Q5EA75); Choline kinase alpha (CHKA, F1MI39); Phosphatidylserine synthase 1 (PTDSS1, Q2KHY9); Ethanolaminephosphotransferase 1 (SELENOI, Q17QM4)

Metabolites:
Adenosine diphosphate; Adenosine triphosphate; CDP-Ethanolamine; Carbon dioxide; Choline; Cytidine monophosphate; Cytidine triphosphate; DG(18:3(6Z,9Z,12Z)/22:1(13Z)/0:0); Ethanolamine; Hydrogen Ion; L-Serine; O-Phosphoethanolamine; PC(18:3(6Z,9Z,12Z)/22:1(13Z)); PE(18:3(6Z,9Z,12Z)/22:1(13Z)); PS(18:3(6Z,9Z,12Z)/22:1(13Z)); Pyrophosphate

Reactions:
1. PC(18:3(6Z,9Z,12Z)/22:1(13Z)) + L-Serine => Choline + PS(18:3(6Z,9Z,12Z)/22:1(13Z)); enzyme: Phosphatidylserine synthase 1 (PTDSS1); EC 2.7.8.-
2. Transport: PS(18:3(6Z,9Z,12Z)/22:1(13Z)) [Endoplasmic Reticulum Membrane] => PS(18:3(6Z,9Z,12Z)/22:1(13Z)) [Mitochondrial Inner Membrane]
3. PS(18:3(6Z,9Z,12Z)/22:1(13Z)) => PE(18:3(6Z,9Z,12Z)/22:1(13Z)) + Carbon dioxide; enzyme: Phosphatidylserine decarboxylase proenzyme, mitochondrial (PISD)
4. Transport: PE(18:3(6Z,9Z,12Z)/22:1(13Z)) [Endoplasmic Reticulum Membrane] => PE(18:3(6Z,9Z,12Z)/22:1(13Z)) [Mitochondrial Inner Membrane]
5. Ethanolamine + Adenosine triphosphate => Adenosine diphosphate + Hydrogen Ion + O-Phosphoethanolamine; enzyme: Choline kinase alpha (CHKA); EC 2.7.1.82
6. Cytidine triphosphate + O-Phosphoethanolamine => CDP-Ethanolamine + Pyrophosphate; enzyme: Ethanolamine-phosphate cytidylyltransferase (PCYT2); EC 2.7.7.14
7. CDP-Ethanolamine + DG(18:3(6Z,9Z,12Z)/22:1(13Z)/0:0) => Cytidine monophosphate + PE(18:3(6Z,9Z,12Z)/22:1(13Z)); enzyme: Ethanolaminephosphotransferase 1 (SELENOI)

Linked pathways:
Phosphatidylcholine Biosynthesis via PC(18:3(6Z,9Z,12Z)/22:1(13Z))

References:
PMID 19393038, PMID 16305752, PMID 6859873